One subsystem of AGORA2 Streptococcus mutans 8ID3, a genome-scale metabolic model of Streptococcus mutans 8ID3, version 2.01: 26 reactions and 30 genes.

reaction | equation | compartment | EC | gene rule | PMID
4-amino-4-deoxychorismate synthase | chorismate + L-glutamine → 4-amino-4-deoxychorismate + L-glutamate | cytosol | 2.6.1.85 | 857153.3.622_21.peg | -
5-Formyltetrahydrofolate:L-glutamate N-formiminotransferase | 5-formyltetrahydrofolate(2-) + L-glutamate ⇌ proton + N-Formyl-L-glutamate + 5,6,7,8-Tetrahydrofolate | cytosol | - | fmt [WP_002263042.1] or SMU10_RS02445 | -
Dihydrofolate Reductase | 7,8-Dihydrofolate + proton + Nicotinamide adenine dinucleotide phosphate - reduced ⇌ Nicotinamide adenine dinucleotide phosphate + 5,6,7,8-Tetrahydrofolate | cytosol | 1.5.1.3 | 857153.3.383_12.peg | -
TetrahydrofolateL-glutamate gamma-ligase (ADP-forming) | ATP + L-glutamate + 5,6,7,8-Tetrahydrofolate → ADP + proton + hydrogenphosphate + Tetrahydrofolyl-[Glu](2) | cytosol | 6.3.2.17 | 857153.3.1151_11_19.peg or 857153.3.366_11_19.peg | -
Formate-Tetrahydrofolate Ligase | ATP + Formate + 5,6,7,8-Tetrahydrofolate → 10-Formyltetrahydrofolate + ADP + hydrogenphosphate | cytosol | 6.3.2.17 | WP_002262267.1 or SMU10_RS05670 | -
Folylpolyglutamate Synthetase (10Fthf) | 10-Formyltetrahydrofolate + ATP + 4 L-glutamate → 10-formyltetrahydrofolate-[Glu](5) + ADP + 3 Water + proton + hydrogenphosphate | cytosol | 6.3.2.17 | (I6L88_RS04505 [WP_002262831.1] or SMU10_RS07455 or SMU10_RS03580) and (SMU10_RS07455 or WP_002261989.1 or SMU10_RS03580) | -
Methenyltetrahydrofolate Cyclohydrolase | Water + 5,10-Methenyltetrahydrofolate ⇌ 10-Formyltetrahydrofolate + proton | cytosol | 3.5.4.9 | (WP_002262267.1 or SMU10_RS05670) or (SMU10_RS08630 and SMU10_RS08630) | -
Glutamate formiminotransferase (EC 2.1.2.5) @ Glutamate formyltransferase | 5-Formiminotetrahydrofolate + L-glutamate ⇌ N-Formimidoyl-L-glutamate + proton + 5,6,7,8-Tetrahydrofolate | cytosol | 2.1.2.5 | fmt [WP_002263042.1] or SMU10_RS02445 | -
Glycine Cleavage System | Glycine + Nicotinamide adenine dinucleotide + 5,6,7,8-Tetrahydrofolate → Carbon dioxide + 5,10-Methylenetetrahydrofolate + Nicotinamide adenine dinucleotide - reduced + Ammonium | cytosol | 2.1.2.10 | SMU10_RS04900 or WP_002263127.1 | -
methylenetetrahydrofolate reductase NADPH2 | 5-Methyltetrahydrofolate + Nicotinamide adenine dinucleotide phosphate ⇌ 2 proton + 5,10-Methylenetetrahydrofolate + Nicotinamide adenine dinucleotide phosphate - reduced | cytosol | 1.5.1.20 | SMU10_RS03745 | -
Methylenetetrahydrofolate Dehydrogenase (NADP) | 5,10-Methylenetetrahydrofolate + Nicotinamide adenine dinucleotide phosphate ⇌ 5,10-Methenyltetrahydrofolate + Nicotinamide adenine dinucleotide phosphate - reduced | cytosol | 1.5.1.5 | SMU10_RS08630 and SMU10_RS08630 | -
aminomethyltransferase | 5-formyltetrahydrofolate(2-) + proton ⇌ Water + 5,10-Methenyltetrahydrofolate | cytosol | - | WP_002263127.1 or SMU10_RS04900 | -
rxn03005 | N2-Formyl-N1-(5-phospho-D-ribosyl)glycinamide + 2 proton + 5,6,7,8-Tetrahydrofolate ⇌ N1-(5-Phospho-D-ribosyl)glycinamide + Water + 5,10-Methenyltetrahydrofolate | cytosol | - | SMU10_RS04900 or WP_002263127.1 | -
dihydrofolate synthase | ATP + Dihydropteroate + L-glutamate → ADP + 7,8-Dihydrofolate + proton + hydrogenphosphate | cytosol | 6.3.2.12 | 857153.3.1151_11_19.peg or 857153.3.366_11_19.peg | -
dihydrofolate reductase | 7,8-Dihydrofolate + Nicotinamide adenine dinucleotide phosphate ⇌ Folate + Nicotinamide adenine dinucleotide phosphate - reduced | cytosol | 1.5.1.3 | SMU10_RS07370 or I6L88_RS04590 [WP_002262814.1] | -
alkaline phosphatase (Dihydroneopterin) | 7,8-dihydroneopterin 3-triphosphate(4-) + 3 Water → Dihydroneopterin + 2 proton + 3 hydrogenphosphate | cytosol | 3.1.3.1 | WP_002261929.1 | -
dihydroneopterin aldolase | Dihydroneopterin → 2-Amino-4-hydroxy-6-hydroxymethyl-7,8-dihydropteridine + glycolaldehyde | cytosol | 4.1.2.25 | 857153.3.363_7.peg | -
dihydropteroate synthase | 2-Amino-4-hydroxy-6-hydroxymethyl-7,8-dihydropteridine + 4-Aminobenzoate → Dihydropteroate + Water | cytosol | 2.5.1.15 | (SMU10_RS07465 or folP [WP_002262833.1]) or WP_002261938.1 | -
2-amino-4-hydroxy-6-hydroxymethyldihydropteridine diphosphokinase | 2-Amino-4-hydroxy-6-hydroxymethyl-7,8-dihydropteridine + ATP → 2-Amino-4-hydroxy-6-hydroxymethyl-7,8-dihydropteridine diphosphate + AMP + proton | cytosol | 2.7.6.3 | 857153.3.362.peg | -
dihydropteroate synthase | 2-Amino-4-hydroxy-6-hydroxymethyl-7,8-dihydropteridine diphosphate + 4-Aminobenzoate → Dihydropteroate + Diphosphate | cytosol | 2.5.1.15 | 857153.3.364.peg | -
Meso-diaminopimelate D-dehydrogenase | meso-2,6-Diaminoheptanedioate + Water + Nicotinamide adenine dinucleotide phosphate ⇌ proton + L-2-Amino-6-oxopimelate + Nicotinamide adenine dinucleotide phosphate - reduced + Ammonium | cytosol | 1.4.1.16 | 857153.3.1661.peg | -
5-Formethyltetrahydrofolate Cyclo-Ligase | 5-formyltetrahydrofolate(2-) + ATP → ADP + 5,10-Methenyltetrahydrofolate + hydrogenphosphate | cytosol | 6.3.3.2 | (WP_002268013.1 or SMU10_RS06790) or WP_002263214.1 | -
GTP 7, 8-8, 9-Dihydrolase | GTP + Water → Formamidopyrimidine nucleoside triphosphate | cytosol | 3.5.4.16 | SMU10_RS07460 | -
Formamidopyrimidine Nucleoside Triphosphate 7, 8-8, 9-Dihydrolase | Formamidopyrimidine nucleoside triphosphate + Water → 2,5-Diaminopyrimidine nucleoside triphosphate + Formate + proton | cytosol | 3.5.4.16 | SMU10_RS07460 | -
GTP 7, 8-8, 9-Dihydrolase | 2,5-Diaminopyrimidine nucleoside triphosphate → 2,5-Diamino-6-(5-triphosphoryl-3,4-trihydroxy-2-oxopentyl)- amino-4-oxopyrimidine | cytosol | 3.5.4.16 | SMU10_RS07460 | -
2-Amino-4-Hydroxy-6- (Erythro-1, 2, 3-Trihydroxypropyl) Dihydropteridine Triphosphate 7, 8-8, 9-Dihydrolase | 7,8-dihydroneopterin 3-triphosphate(4-) + Water → 2,5-Diamino-6-(5-triphosphoryl-3,4-trihydroxy-2-oxopentyl)- amino-4-oxopyrimidine | cytosol | 3.5.4.16 | SMU10_RS07460 | -

Subsystem: Folate metabolism